Lactobacillus paracollinoides strain TMW 1.1979 (Tjmoutinho/Lactobacillus): Fatty Acid Degradation
Organism: Secundilactobacillus paracollinoides
3 reactions and 14 genes.
The model file names no subsystems; reactions are grouped by the subsystem or pathway that their identifiers have in BiGG, VMH, KEGG or MetaCyc, so a group may be only a fragment of its pathway.

- NAD + (S)-3-Hydroxybutyryl-CoA <-> NADH + H+ + Acetoacetyl-CoA in the cytosol. (S)-3-Hydroxybutanoyl-CoA:NAD+ oxidoreductase (EC 1.1.1.211, 1.1.1.35), encoded by (240427_._19_._peg_._163 or 240427_._19_._peg_._201 or 240427_._19_._peg_._2987 or 240427_._19_._peg_._377 or 240427_._19_._peg_._960) or (240427_._19_._peg_._163 or 240427_._19_._peg_._201 or 240427_._19_._peg_._2987 or 240427_._19_._peg_._377 or 240427_._19_._peg_._960).
- 2 Acetyl-CoA <-> CoA + Acetoacetyl-CoA in the cytosol. Acetyl-CoA:acetyl-CoA C-acetyltransferase (EC 2.3.1.9), encoded by 240427_._19_._peg_._1084 or 240427_._19_._peg_._1084.
- NAD + 1-Alcohol <-> NADH + H+ + RCHO in the cytosol. primary_alcohol:NAD+ oxidoreductase (EC 1.1.1.1, 1.1.1.71), encoded by 240427_._19_._peg_._1039 or 240427_._19_._peg_._1050 or 240427_._19_._peg_._1461 or 240427_._19_._peg_._2103 or 240427_._19_._peg_._2458 or 240427_._19_._peg_._2524 or 240427_._19_._peg_._2747 or 240427_._19_._peg_._747.

Genes: 240427_._19_._peg_._163, 240427_._19_._peg_._201, 240427_._19_._peg_._2987, 240427_._19_._peg_._377, 240427_._19_._peg_._960, 240427_._19_._peg_._1084, 240427_._19_._peg_._1039, 240427_._19_._peg_._1050, 240427_._19_._peg_._1461, 240427_._19_._peg_._2103, 240427_._19_._peg_._2458, 240427_._19_._peg_._2524, 240427_._19_._peg_._2747, 240427_._19_._peg_._747